Urea cycle in Brevundimonas diminuta 470-4
Subsystem of AGORA 1.03 Brevundimonas diminuta 470-4, a genome-scale metabolic model of Brevundimonas diminuta 470-4. It holds 7 reactions and 7 genes.

reaction | equation | compartment | EC | gene rule | PMID
N-acetylglutamate synthase | Acetyl-CoA + L-glutamate(1-) → N-acetyl-L-glutamate(2-) + CoA + H+ | cytosol | 2.3.1.1 | 1035191.3.peg.321 | -
Acetylornithine deacetylase, reversible | N(2)-acetyl-L-ornithine + H2O ⇌ acetate + Ornithine | cytosol | - | g.29103.CDS.2311 | -
L Citrulline N5 carbamoyldihydrolase | L-citrulline + H2O + 2 H+ ⇌ CO2 + Ammonium + Ornithine | cytosol | - | g.29103.CDS.1077 | -
ornithine carbamoyltransferase | Carbamoyl phosphate + Ornithine ⇌ L-citrulline + H+ + phosphate | cytosol | 2.1.3.3 | g.29103.CDS.2324 | -
Ornithine Decarboxylase | H+ + Ornithine → CO2 + Putrescine | cytosol | 4.1.1.17 | g.29103.CDS.2976 or g.29103.CDS.2060 | -
N-acetyl-g-glutamyl-phosphate reductase | 2-acetamido-5-oxopentanoate + NADP+ + phosphate ⇌ N-acetyl-L-gamma-glutamyl phosphate(3-) + H+ + NADPH | cytosol | 1.2.1.38 | 1035191.3.peg.796 | -
L-Glutamate 5-Semialdehyde Dehydratase (Spontaneous) | L-Glutamate 5-semialdehyde → 1-Pyrroline-5-carboxylate + H2O + H+ | cytosol | - | unknown gene | -

Genes: 1035191.3.peg.321, g.29103.CDS.2311, 1035191.3.peg.796, g.29103.CDS.1077, g.29103.CDS.2324, g.29103.CDS.2976, g.29103.CDS.2060